Cardiolipin Biosynthesis CL(10:0/13:0/i-14:0/i-14:0) (SMP0177295, PW178987)

Organism: Homo sapiens
Category: Metabolic

Reactions among these elements
1. Dihydroxyacetone phosphate + NADH => Glycerol 3-phosphate + NAD; enzyme: Glycerol-3-phosphate dehydrogenase [NAD(+)], cytoplasmic (GPD1)
2. Decanoyl-CoA + Glycerol 3-phosphate => Coenzyme A + LysoPA(10:0/0:0); enzyme: Glycerol-3-phosphate acyltransferase (GPAM), glycerol-3-phosphate acyltransferase
3. LysoPA(10:0/0:0) + Tridecanoyl-CoA => Coenzyme A + PA(10:0/13:0); enzyme: 1-Acyl-sn-glycerol-3-phosphate acyltransferase epsilon

Proteins
Glycerol-3-phosphate dehydrogenase [NAD(+)], cytoplasmic (GPD1, P21695); 1-Acyl-sn-glycerol-3-phosphate acyltransferase epsilon (AGPAT5, Q9NUQ2); Phosphatidate cytidylyltransferase 2 (CDS2, O95674); CDP-diacylglycerol--glycerol-3-phosphate 3-phosphatidyltransferase, mitochondrial (PGS1, Q32NB8); Phosphatidylglycerophosphatase and protein-tyrosine phosphatase 1 (PTPMT1, Q8WUK0); Cardiolipin synthase (CRLS1, Q9UJA2); Glycerol-3-phosphate acyltransferase

Genes in the diagram
GPAM

Metabolites
CDP-DG(i-14:0/i-14:0); Coenzyme A; Cytidine monophosphate; Cytidine triphosphate; Decanoyl-CoA; Dihydroxyacetone phosphate; Glycerol 3-phosphate; Hydrogen Ion; LysoPA(10:0/0:0); NAD; NADH; PA(10:0/13:0); PG(16:0/16:0); Phosphate; Pyrophosphate; Tridecanoyl-CoA; Water

Description
Cardiolipin (CL) is an important component of the inner mitochondrial membrane where it constitutes about 20% of the total lipid composition. It is essential for the optimal function of numerous enzymes that are involved in mitochondrial energy metabolism (Wikipedia). Cardiolipin biosynthesis occurs mainly in the mitochondria, but there also exists an alternative synthesis route for CDP-diacylglycerol that takes place in the endoplasmic reticulum. This second route may supplement this pathway. All membrane-localized enzymes are coloured dark green in the image. First, dihydroxyacetone phosphate (or glycerone phosphate) from glycolysis is used by the cytosolic enzyme glycerol-3-phosphate dehydrogenase [NAD(+)] to synthesize sn-glycerol 3-phosphate. Second, the mitochondrial outer membrane enzyme glycerol-3-phosphate acyltransferase esterifies an acyl-group to the sn-1 position of sn-glycerol 3-phosphate to form 1-acyl-sn-glycerol 3-phosphate (lysophosphatidic acid or LPA). Third, the enzyme 1-acyl-sn-glycerol-3-phosphate acyltransferase converts LPA into phosphatidic acid (PA or 1,2-diacyl-sn-glycerol 3-phosphate) by esterifying an acyl-group to the sn-2 position of the glycerol backbone. PA is then transferred to the inner mitochondrial membrane to continue cardiolipin synthesis. Fourth, magnesium-dependent phosphatidate cytidylyltransferase catalyzes the conversion of PA into CDP-diacylglycerol. Fifth, CDP-diacylglycerol--glycerol-3-phosphate 3-phosphatidyltransferase synthesizes phosphatidylglycerophosphate (PGP). Sixth, phosphatidylglycerophosphatase and protein-tyrosine phosphatase dephosphorylates PGP to form phosphatidylglycerol (PG). Last, cardiolipin synthase catalyzes the synthesis of cardiolipin by transferring a phosphatidyl group from a second CDP-diacylglycerol to PG. It requires a divalent metal cation cofactor.

References
PMID 16678169, PMID 21173190, PMID 22409430, PMID 18238778, PMID 16460752, PMID 24549054, PMID 7772607, PMID 14702039, PMID 17974005